Path2Models BMID000000140296: genome-scale metabolic model of Paludibacter propionicigenes (strain DSM 17365 / JCM 13257 / WB4)
Generated automatically from KEGG and MetaCyc with the SuBliMinaL Toolbox for the Path2Models project (PMID 24180668). The file also holds 1565 placeholder transport steps without genes, one for each metabolite, which are not listed.

The model has 1542 reactions, 3069 metabolites and 1234 genes. Metabolites by compartment: intracellular 1518, extracellular 1518, biomass 33.
The model assigns no subsystems; reactions are grouped by the KEGG pathway of their KEGG reaction, so a group may be only a fragment of its pathway. Arrows are two-way because the pipeline did not curate directions.

Subsystems (reactions, genes):
- Reactions with no subsystem: 578, 409
- Purine metabolism: 81, 90
- Pyrimidine metabolism: 71, 62
- Porphyrin and chlorophyll metabolism: 59, 63
- Arginine and proline metabolism: 45, 44
- Fatty acid biosynthesis: 43, 14
- Glycolysis / Gluconeogenesis: 38, 50
- Pyruvate metabolism: 35, 45
- Amino sugar and nucleotide sugar metabolism: 35, 53
- Alanine, aspartate and glutamate metabolism: 29, 48
- Cysteine and methionine metabolism: 28, 38
- Phenylalanine, tyrosine and tryptophan biosynthesis: 28, 37
- Carbon fixation pathways in prokaryotes: 27, 50
- Citrate cycle (TCA cycle): 26, 32
- One carbon pool by folate: 26, 23
- Glycine, serine and threonine metabolism: 25, 42
- Valine, leucine and isoleucine biosynthesis: 25, 19
- Folate biosynthesis: 25, 22
- Starch and sucrose metabolism: 23, 33
- Galactose metabolism: 22, 19
- Aminoacyl-tRNA biosynthesis: 22, 43
- Pentose phosphate pathway: 21, 33
- Carbon fixation in photosynthetic organisms: 20, 30
- Pantothenate and CoA biosynthesis: 20, 28
- Methane metabolism: 18, 36
- Glycerophospholipid metabolism: 18, 23
- Nicotinate and nicotinamide metabolism: 18, 20
- Lysine biosynthesis: 17, 27
- Terpenoid backbone biosynthesis: 17, 20
- Fructose and mannose metabolism: 16, 24
- Glyoxylate and dicarboxylate metabolism: 16, 22
- Pentose and glucuronate interconversions: 15, 20
- Glutathione metabolism: 15, 18
- Ubiquinone and other terpenoid-quinone biosynthesis: 15, 17
- Peptidoglycan biosynthesis: 15, 22
- Vitamin B6 metabolism: 15, 12
- Butanoate metabolism: 14, 17
- Valine, leucine and isoleucine degradation: 12, 12
- Propanoate metabolism: 12, 13
- Phenylalanine metabolism: 12, 10
- Riboflavin metabolism: 12, 13
- Sulfur metabolism: 11, 24
- Lipopolysaccharide biosynthesis: 11, 16
- Cyanoamino acid metabolism: 10, 19
- Nitrogen metabolism: 10, 32
- Histidine metabolism: 10, 17
- Selenocompound metabolism: 9, 12
- Benzoate degradation: 8, 3
- Biotin metabolism: 8, 4
- Streptomycin biosynthesis: 7, 21
- D-Glutamine and D-glutamate metabolism: 6, 16
- Glycerolipid metabolism: 6, 9
- Sphingolipid metabolism: 6, 11
- Thiamine metabolism: 6, 6
- Lipoic acid metabolism: 6, 3
- alpha-Linolenic acid metabolism: 6, 2
- Steroid degradation: 6, 0
- Inositol phosphate metabolism: 5, 6
- Biosynthesis of unsaturated fatty acids: 5, 8
- Taurine and hypotaurine metabolism: 5, 17
- C5-Branched dibasic acid metabolism: 5, 9
- Polyketide sugar unit biosynthesis: 5, 17
- Tryptophan metabolism: 5, 5
- Lysine degradation: 4, 2
- Tyrosine metabolism: 4, 4
- Xylene degradation: 4, 1
- beta-Alanine metabolism: 4, 5
- Phosphonate and phosphinate metabolism: 4, 6
- Carotenoid biosynthesis: 4, 2
- Fatty acid degradation: 4, 6
- Glycosaminoglycan degradation: 4, 3
- Glucosinolate biosynthesis: 3, 2
- Tropane, piperidine and pyridine alkaloid biosynthesis: 3, 5
- Caprolactam degradation: 3, 3
- Butirosin and neomycin biosynthesis: 3, 4
- Arachidonic acid metabolism: 3, 4
- Nitrotoluene degradation: 3, 1
- Ascorbate and aldarate metabolism: 2, 6
- Biosynthesis of siderophore group nonribosomal peptides: 2, 3
- Novobiocin biosynthesis: 2, 4
- Isoquinoline alkaloid biosynthesis: 2, 3
- Dioxin degradation: 2, 1
- D-Alanine metabolism: 2, 5
- Chloroalkane and chloroalkene degradation: 2, 8
- Fatty acid elongation: 2, 5
- Glycosphingolipid biosynthesis - ganglio series: 2, 1
- Phenylpropanoid biosynthesis: 2, 8
- Benzoxazinoid biosynthesis: 1, 3
- Biosynthesis of vancomycin group antibiotics: 1, 4
- Tetracycline biosynthesis: 1, 1
- Aflatoxin biosynthesis: 1, 1
- Zeatin biosynthesis: 1, 1
- N-Glycan biosynthesis: 1, 2
- Penicillin and cephalosporin biosynthesis: 1, 1
- Biosynthesis of ansamycins: 1, 1
- Geraniol degradation: 1, 1
- Bisphenol degradation: 1, 1
- Aminobenzoate degradation: 1, 0
- Styrene degradation: 1, 1
- Polycyclic aromatic hydrocarbon degradation: 1, 0
- Retinol metabolism: 1, 2
- Biosynthesis of type II polyketide products: 1, 2

Biomass reaction BIOMASS_REACTION: glycine + L-tyrosine zwitterion + L-aspartate(1-) + L-lysinium(1+) + L-threonine zwitterion + L-isoleucine zwitterion + L-leucine zwitterion + L-valine zwitterion + L-argininium(1+) + L-asparagine zwitterion + glutamate(1-) + L-glutamine zwitterion + L-proline + L-histidine zwitterion + L-alanine zwitterion + L-serine + L-cysteine zwitterion + L-methionine zwitterion + L-phenylalanine + L-tryptophan zwitterion + AMP + GMP(3-) + CMP + UMP(2-) + dAMP + dGMP(2-) + dCMP(2-) + dTMP + glycogen + ATP => ADP + phosphate + biomass